Organism: Bos taurus
Category: Metabolite Pathway / Metabolic
Propagated by homology from SMP0024591

## Description
A triglyceride (TG, triacylglycerol, TAG, or triacylglyceride) is an ester derived from glycerol and three fatty acids. Triglycerides are the main constituents of body fat in humans and other animals, as well as vegetable fat. They are also present in the blood to enable the bidirectional transference of adipose fat and blood glucose from the liver, and are a major component of human skin oils. (Wikipedia) De novo biosynthesis of triglycerides is also known as the phosphatidic acid pathway, and it is mainly associated with the liver and adipose tissue. All membrane-localized enzymes are coloured dark green in the image. First, dihydroxyacetone phosphate (or glycerone phosphate) from glycolysis is used by the cytosolic enzyme glycerol-3-phosphate dehydrogenase [NAD(+)] to synthesize sn-glycerol 3-phosphate. Second, the mitochondrial outer membrane enzyme glycerol-3-phosphate acyltransferase esterifies an acyl-group to the sn-1 position of sn-glycerol 3-phosphate to form 1-acyl-sn-glycerol 3-phosphate (lysophosphatidic acid or LPA). The next three steps are localized to the endoplasmic reticulum membrane. The enzyme 1-acyl-sn-glycerol-3-phosphate acyltransferase converts LPA into phosphatidic acid (1,2-diacyl-sn-glycerol 3-phosphate) by esterifying an acyl-group to the sn-2 position of the glycerol backbone. Next, magnesium-dependent phosphatidate phosphatase catalyzes the conversion of phosphatidic acid into diacylglycerol. Last, the enzyme diacylglycerol O-acyltransferase synthesizes triacylglycerol from diacylglycerol and a fatty acyl-CoA.

## Proteins
Glycerol-3-phosphate dehydrogenase [NAD(+)], cytoplasmic (GPD1, Q5EA88)

## Metabolites
Coenzyme A; DG(18:3(6Z,9Z,12Z)/18:2(9Z,12Z)/0:0); Dihydroxyacetone phosphate; Docosadienoyl-CoA; Glycerol 3-phosphate; Hydrogen Ion; Linoleoyl-CoA; LysoPA(18:3(6Z,9Z,12Z)/0:0); NAD; NADH; PA(18:3(6Z,9Z,12Z)/18:2(9Z,12Z)); Phosphate; TG(18:3(6Z,9Z,12Z)/18:2(9Z,12Z)/22:2(13Z,16Z)); Water; γ-Linolenoyl-CoA

## Reactions among these elements
1. Dihydroxyacetone phosphate + NADH => Glycerol 3-phosphate + NAD; catalysed by Glycerol-3-phosphate dehydrogenase [NAD(+)], cytoplasmic (GPD1)
2. γ-Linolenoyl-CoA + Glycerol 3-phosphate => Coenzyme A + LysoPA(18:3(6Z,9Z,12Z)/0:0); catalysed by Glycerol-3-phosphate acyltransferase (GNPAT)
3. LysoPA(18:3(6Z,9Z,12Z)/0:0) + Linoleoyl-CoA => Coenzyme A + PA(18:3(6Z,9Z,12Z)/18:2(9Z,12Z)); catalysed by 1-Acyl-sn-glycerol-3-phosphate acyltransferase
4. PA(18:3(6Z,9Z,12Z)/18:2(9Z,12Z)) + Water => DG(18:3(6Z,9Z,12Z)/18:2(9Z,12Z)/0:0) + Phosphate; catalysed by Phosphatidate phosphatase
5. DG(18:3(6Z,9Z,12Z)/18:2(9Z,12Z)/0:0) + Docosadienoyl-CoA => TG(18:3(6Z,9Z,12Z)/18:2(9Z,12Z)/22:2(13Z,16Z)) + Coenzyme A; catalysed by Diacylglycerol O-acyltransferase

## References
PMID 16305752, PMID 16276094, PMID 11860120, PMID 19393038, PMID 11827942, PMID 12077321

Pathway: De Novo Triacylglycerol Biosynthesis TG(18:3(6Z,9Z,12Z)/18:2(9Z,12Z)/22:2(13Z,16Z)) (SMP0156957)